One subsystem of SRR9219909.asm1 (Gibbons-Lab/2021_microbiome_course_data), a genome-scale metabolic model of an organism or community that the file does not name: 6 reactions and 2 genes.
The model file names no subsystems; reactions are grouped by the subsystem or pathway that their identifiers have in BiGG, VMH, KEGG or MetaCyc, so a group may be only a fragment of its pathway.

1. Iron transport from ferric dicitrate via ABC system  periplasm
   ATP [cytosol] + Fe(III)dicitrate [periplasm] + H2O [cytosol] → ADP [cytosol] + Fe(III)dicitrate [cytosol] + H+ [cytosol] + Phosphate [cytosol]
   Genes: k141_134_22

2. Ferric dicitrate chelation
   2 Citrate + Iron (Fe3+) ⇌ Fe(III)dicitrate  (cytosol)
   Genes: none (spontaneous)

3. Ferrypioverdine  Pputida specific  Ton dependent transport
   Ferrypyoverdine P putida KT2440 specific [extracellular space] + H+ [periplasm] → Ferrypyoverdine P putida KT2440 specific [periplasm] + H+ [cytosol]

4. Ferrypyoverdine  dissociation reduction  Pputida specific
   2 Ferrypyoverdine P putida KT2440 specific + Reduced pyrroloquinoline-quinone ⇌ 2 Fe2+ + 2 H+ + Pyrroloquinoline-quinone + 2 Pyoverdine P putida specific  (periplasm)

5. Pyoverdine export system
   ATP [cytosol] + H2O [cytosol] + Pyoverdine P putida specific [periplasm] → ADP [cytosol] + H+ [cytosol] + Phosphate [cytosol] + Pyoverdine P putida specific [extracellular space]
   Genes: k141_247_18

6. Ferripyoverdine complex formation  P putida KT2440 specific
   Iron (Fe3+) + Pyoverdine P putida specific ⇌ Ferrypyoverdine P putida KT2440 specific  (extracellular space)
   Genes: none (spontaneous)

Genes: k141_134_22, k141_247_18

Subsystem: Iron uptake and metabolism